Alcanivorax-pacificus (paromita98/RECONSTRUCTION-OF-GENOME-SCALE-METABOLIC-MODEL): toluene degradation to 2-hydroxypentadienoate (via toluene-cis-diol)
Organism: Isoalcanivorax pacificus
6 reactions.

reaction | equation | compartment | EC | gene rule | PMID
rxn00587_c0: Catechol:oxygen 2,3-oxidoreductase(decyclizing) | O2 + Catechol -> H+ + 2-Hydroxymuconic semialdehyde | cytosol | 1.13.11.2 | - | -
rxn02861_c0: 3-Methylcatechol:oxygen 2,3-oxidoreductase(decyclizing) | O2 + 3-Methylcatechol -> H+ + 2-Hydroxy-6-oxo-hept-2,4-dienoate | cytosol | 1.13.11.2 | - | -
rxn03607_c0: 4-Methylcatechol:oxygen 2,3-oxidoreductase(decyclizing) | O2 + 4-Methylcatechol -> H+ + 2-Hydroxy-5-methyl-cis,cis-muconic semialdehyde | cytosol | 1.13.11.2 | - | -
rxn03704_c0: rxn03704 | O2 + 3-Vinylcatechol -> H+ + 2-Hydroxy-6-oxoocta-2,4,7-trienoate | cytosol | 1.13.11.2 | - | -
rxn03706_c0: rxn03706 | O2 + 4-Chlorocatechol -> H+ + 5-Chloro-2-hydroxymuconic semialdehyde | cytosol | 1.13.11.2 | - | -
rxn07602_c0: 2,3-dihydroxybenzenesulfonate 2,3-dioxygenase | H2O + O2 + 3-Sulfocatechol -> 2 H+ + Sulfite + 2-Hydroxymuconate | cytosol | 1.13.11.2 | - | -